One subsystem of Path2Models BMID000000142323, a genome-scale metabolic model of Alteromonas macleodii (strain Balearic Sea AD45): 10 reactions and 11 genes.
The model assigns no subsystems; reactions are grouped by the KEGG pathway of their KEGG reaction, so a group may be only a fragment of its pathway. Arrows are two-way because the pipeline did not curate directions.

1. Phenylpyruvate:oxygen oxidoreductase (hydroxylating,decarboxylating), EC 1.13.11.27
   CO(2) + (2-hydroxyphenyl)acetate <-> keto-phenylpyruvate + dioxygen  (intracellular)
   Genes: AMBAS45_07380
   KEGG R01372

2. L-Phenylalanine,tetrahydrobiopterin:oxygen oxidoreductase (4-hydroxylating), EC 1.14.16.1
   5,6,7,8-tetrahydrobiopterin + dioxygen + L-phenylalanine <-> H2O + D-erythro-7,8-dihydrobiopterin + L-tyrosine zwitterion  (intracellular)
   Genes: AMBAS45_05365
   KEGG R01795

3. L-Phenylalanine:oxygen oxidoreductase (deaminating), EC 1.4.3.2
   H2O + dioxygen + L-phenylalanine <-> NH4(+) + keto-phenylpyruvate + hydrogen peroxide  (intracellular)
   Genes: AMBAS45_11495 or AMBAS45_12665 or AMBAS45_16200
   KEGG R00689

4. 2-phenylacetamide amidohydrolase, EC 3.5.1.4
   H(+) + H2O + 2-phenylacetamide <-> H(+) + NH4(+) + phenylacetate  (intracellular)
   Genes: AMBAS45_19065
   KEGG R02540

5. L-phenylalanine:NAD+ oxidoreductase (deaminating), EC 1.4.1.20, 1.4.1.9
   H2O + NAD(+) + L-phenylalanine <-> H(+) + NADH(2-) + NH4(+) + keto-phenylpyruvate  (intracellular)
   Genes: AMBAS45_11495 or AMBAS45_12665 or AMBAS45_16200
   KEGG R00688

6. (S)-3-hydroxyacyl-CoA:NAD+ oxidoreductase, EC 1.1.1.157, 1.1.1.35
   H(+) + NADH(2-) + 3-oxoadipyl-CoA(5-) <-> 3-hydroxyadipyl-CoA + NAD(+)  (intracellular)
   Genes: AMBAS45_02605 or AMBAS45_06015
   KEGG R06941

7. (3S)-3-hydroxyacyl-CoA hydro-lyase, EC 4.2.1.17
   H2O + 2,3-didehydroadipoyl-CoA <-> 3-hydroxyadipyl-CoA  (intracellular)
   Genes: AMBAS45_12430 or AMBAS45_13925 or AMBAS45_02605 or AMBAS45_06015
   KEGG R06942

8. L-Phenylalanine:2-oxoglutarate aminotransferase, EC 2.6.1.1, 2.6.1.24, 2.6.1.42, 2.6.1.5, 2.6.1.57, 2.6.1.58, 2.6.1.60, 2.6.1.7, 2.6.1.9
   2-oxoglutarate + L-phenylalanine <-> keto-phenylpyruvate + L-glutamate  (intracellular)
   Genes: AMBAS45_11495 or AMBAS45_12665 or AMBAS45_16200
   KEGG R00694

9. D-Phenylalanine:2-oxoglutarate aminotransferase, EC 2.6.1.21
   2-oxoglutarate + D-phenylalanine zwitterion <-> keto-phenylpyruvate + D-glutamate  (intracellular)
   Genes: AMBAS45_11170
   KEGG R01582

10. L-phenylalanine:pyruvate aminotransferase, EC 2.6.1.58
   pyruvate + L-phenylalanine <-> keto-phenylpyruvate + L-alanine zwitterion  (intracellular)
   Genes: AMBAS45_11495 or AMBAS45_12665 or AMBAS45_16200
   KEGG R00692

Subsystem: Phenylalanine metabolism